GCA_003315195.1 (dienerlab/2026_strain_course): 3,5-dichlorocatechol degradation
Organism: an organism or community that the file does not name
3 reactions and 3 genes.

1. 3-oxoadipate:NAD+ oxidoreductase (rxn02141_c0), EC 1.3.1.32
   H+ + NADH + Maleylacetate -> NAD + 3-Oxoadipate  (cytosol)
   Genes: QNRV01000001_1_62 or QNRV01000014_1_13 or QNRV01000023_1_28

2. 3-oxoadipate:NADP+ oxidoreductase (rxn02142_c0), EC 1.3.1.32
   H+ + NADPH + Maleylacetate -> NADP + 3-Oxoadipate  (cytosol)
   Genes: QNRV01000001_1_62 or QNRV01000014_1_13 or QNRV01000023_1_28

3. maleylacetate reductase (rxn16086_c0), EC 1.3.1.32
   H+ + NADH + 5-Methylmaleylacetate -> NAD + 2-Methyl-3-oxoadipate  (cytosol)
   Genes: QNRV01000001_1_62 or QNRV01000014_1_13 or QNRV01000023_1_28